De Novo Triacylglycerol Biosynthesis TG(a-25:0/i-18:0/21:0) (SMP0039442, PW040346)

Organism: Homo sapiens
Category: Metabolite Pathway / Metabolic

Summary
A triglyceride (TG, triacylglycerol, TAG, or triacylglyceride) is an ester derived from glycerol and three fatty acids. Triglycerides are the main constituents of body fat in humans and other animals, as well as vegetable fat. They are also present in the blood to enable the bidirectional transference of adipose fat and blood glucose from the liver, and are a major component of human skin oils. (Wikipedia) De novo biosynthesis of triglycerides is also known as the phosphatidic acid pathway, and it is mainly associated with the liver and adipose tissue. All membrane-localized enzymes are coloured dark green in the image. First, dihydroxyacetone phosphate (or glycerone phosphate) from glycolysis is used by the cytosolic enzyme glycerol-3-phosphate dehydrogenase [NAD(+)] to synthesize sn-glycerol 3-phosphate. Second, the mitochondrial outer membrane enzyme glycerol-3-phosphate acyltransferase esterifies an acyl-group to the sn-1 position of sn-glycerol 3-phosphate to form 1-acyl-sn-glycerol 3-phosphate (lysophosphatidic acid or LPA). The next three steps are localized to the endoplasmic reticulum membrane. The enzyme 1-acyl-sn-glycerol-3-phosphate acyltransferase converts LPA into phosphatidic acid (1,2-diacyl-sn-glycerol 3-phosphate) by esterifying an acyl-group to the sn-2 position of the glycerol backbone. Next, magnesium-dependent phosphatidate phosphatase catalyzes the conversion of phosphatidic acid into diacylglycerol. Last, the enzyme diacylglycerol O-acyltransferase synthesizes triacylglycerol from diacylglycerol and a fatty acyl-CoA.

Reactions and transport
1. NADH + Dihydroxyacetone phosphate + Hydrogen Ion => NAD + Glycerol 3-phosphate; enzyme: Glycerol-3-phosphate dehydrogenase [NAD(+)], cytoplasmic (GPD1)
2. Anteisopentacosanoyl-CoA + Glycerol 3-phosphate => Coenzyme A + LPA(a-25:0/0:0); enzyme: Glycerol-3-phosphate acyltransferase 1, mitochondrial (GPAM)
3. LPA(a-25:0/0:0) + Isooctadecanoyl-CoA => Coenzyme A + PA(a-25:0/i-18:0); enzyme: 1-acyl-sn-glycerol-3-phosphate acyltransferase alpha (AGPAT1)
4. PA(a-25:0/i-18:0) + Water => DG(a-25:0/i-18:0/0:0) + Phosphate; enzyme: Phosphatidate phosphatase LPIN1 (LPIN1)
5. Heneicosanoyl-CoA + DG(a-25:0/i-18:0/0:0) => Coenzyme A + TG(a-25:0/i-18:0/21:0); enzyme: Diacylglycerol O-acyltransferase 1 (DGAT1)

Linked pathways
Glycolysis via Dihydroxyacetone phosphate

Proteins
Glycerol-3-phosphate acyltransferase 1, mitochondrial (GPAM, Q9HCL2); Glycerol-3-phosphate dehydrogenase [NAD(+)], cytoplasmic (GPD1, P21695); 1-acyl-sn-glycerol-3-phosphate acyltransferase alpha (AGPAT1, Q99943); Diacylglycerol O-acyltransferase 1 (DGAT1, O75907); Phosphatidate phosphatase LPIN1 (LPIN1, Q14693)

Metabolites
Anteisopentacosanoyl-CoA; Coenzyme A; DG(a-25:0/i-18:0/0:0); Dihydroxyacetone phosphate; Glycerol 3-phosphate; Heneicosanoyl-CoA; Hydrogen Ion; Isooctadecanoyl-CoA; LPA(a-25:0/0:0); NAD; NADH; PA(a-25:0/i-18:0); Phosphate; TG(a-25:0/i-18:0/21:0); Water

References
PMID 18238778, PMID 21873652, PMID 16214399, PMID 8944226, PMID 24549054, PMID 7772607, PMID 14702039, PMID 17974005